# Ribosome - Lawsonia intracellularis PHE/MN1-00
KEGG pathway lip03010
Organism: Lawsonia intracellularis PHE/MN1-00 (Prokaryotes > Bacteria > Thermodesulfobacteriota > Lawsonia)
Derived from the reference map by orthology, which does not show that the pathway is active here.
Class: Genetic Information Processing > Translation

## Genes
* lytB (LI0755): ribosomal protein S1 [K02945]
* rpsB (LI0377): ribosomal protein S2 [K02967]
* rpsC (LI0966): ribosomal protein S3 [K02982]
* rpsD (LI0981): ribosomal protein S4 [K02986]
* rpsE (LI0975): ribosomal protein S5 [K02988]
* LI0352: ribosomal protein S6 [K02990]
* rpsG (LI0943): ribosomal protein S7 [K02992]
* rpsH (LI0972): ribosomal protein S8 [K02994]
* LI0560: ribosomal protein S9 [K02996]
* rpsJ (LI0959): ribosomal protein S10 [K02946]
* rpsK (LI0980): ribosomal protein S11 [K02948]
* rpsL (LI0942): 30S ribosomal protein S12 [K02950]
* rpsM (LI0979): ribosomal protein S13 [K02952]
* rpsQ (LI0968): ribosomal protein S17 [K02961]
* rpsS (LI0964): ribosomal protein S19 [K02965]
* rplA (LI0932): ribosomal protein L1 [K02863]
* rplB (LI0963): ribosomal protein L2 [K02886]
* rplC (LI0960): 50S ribosomal protein L3 [K02906]
* rplD (LI0961): ribosomal protein L4 [K02926]
* rplE (LI0971): ribosomal protein L5 [K02931]
* rplF (LI0973): ribosomal protein L6P/L9E [K02933]
* rplL (LI0930): ribosomal protein L7/L12 [K02935]
* rplI (LI0353): ribosomal protein L9 [K02939]
* rplJ (LI0931): ribosomal protein L10 [K02864]
* rplK (LI0933): ribosomal protein L11 [K02867]
* rplM (LI0559): ribosomal protein L13 [K02871]
* rplN (LI0969): ribosomal protein L14 [K02874]
* rplO (LI0976): ribosomal protein L15 [K02876]
* rplP (LI0967): 50S ribosomal protein L16 [K02878]
* rplQ (LI0983): ribosomal protein L17 [K02879]
* rplR (LI0974): ribosomal protein L18 [K02881]
* rplS (LI0221): ribonuclease HII [K02884]
* rplT (LI0214): ribosomal protein L20 [K02887]
* rplU (LI0623): 50S ribosomal protein L21 [K02888]
* rplV (LI0965): ribosomal protein L22 [K02890]
* rplW (LI0962): ribosomal protein L23 [K02892]
* rplX (LI0970): ribosomal protein L24 [K02895]
* LI0737: ribosomal protein L25 (general stress protein Ctc) [K02897]
* rpmB (LI0826): ribosomal protein L28 [K02902]
